# Metabolic pathways - Burkholderia oklahomensis C6786 (part 7 of 10)
KEGG pathway boc01100
Organism: Burkholderia oklahomensis C6786 (Prokaryotes > Bacteria > Betaproteobacteria > Burkholderia)
The steps and any description are KEGG's general ones. This genome's genes are matched to them by orthology.

Further reactions:
  Sphingosine 1-phosphate <=> Ethanolamine phosphate. Sphingosine 1-phosphate <=> Ethanolamine phosphate + Hexadecenal (R06516, EC 4.1.2.27). Catalysed by sphinganine-1-phosphate aldolase: BG90_4331.
  Nitrate <=> Nitrite. Nitrate + Hydroquinone <=> Nitrite + Quinone + H2O (R09497, EC 1.7.5.1). Catalysed by nitrate reductase / nitrite oxidoreductase, alpha subunit: BG90_2799; nitrate reductase / nitrite oxidoreductase, beta subunit: narH; nitrate reductase gamma subunit: narI.
  D-Glucose 1-phosphate <=> D-Glucose 6-phosphate (R08639, EC 5.4.2.2). Catalysed by phosphomannomutase / phosphoglucomutase: BG90_2407.
  UDP-N-acetyl-alpha-D-glucosamine <=> UDP-N-acetyl-D-mannosamine (R00420, EC 5.1.3.14). Catalysed by UDP-N-acetylglucosamine 2-epimerase (non-hydrolysing): BG90_4360.
  Hexadecanoic acid <=> Palmitoyl-CoA. ATP + Hexadecanoic acid + CoA <=> AMP + Palmitoyl-CoA + Diphosphate (R01280, EC 6.2.1.3). Catalysed by long-chain-fatty-acid---CoA ligase: BG90_2002, BG90_2531, BG90_3542, BG90_4319, BG90_771.
  Ubiquinone + NADH + H+ => Ubiquinol + NAD+. Ubiquinone + NADH + H+ + 4 H+ <=> Ubiquinol + NAD+ + 4 H+ (R11945, EC 7.1.1.2). Catalysed by NADH-quinone oxidoreductase subunit A: BG90_393; NADH-quinone oxidoreductase subunit B: BG90_392; NADH-quinone oxidoreductase subunit C: nuoC (BG90_391); NADH-quinone oxidoreductase subunit D: nuoD (BG90_390); NADH-quinone oxidoreductase subunit E: nuoE (BG90_389); NADH-quinone oxidoreductase subunit F: nuoF (BG90_388); NADH-quinone oxidoreductase subunit G: nuoG (BG90_387); NADH-quinone oxidoreductase subunit H: BG90_386; NADH-quinone oxidoreductase subunit I: BG90_385; NADH-quinone oxidoreductase subunit J: BG90_384; NADH-quinone oxidoreductase subunit K: BG90_383; NADH-quinone oxidoreductase subunit L: BG90_382; NADH-quinone oxidoreductase subunit M: BG90_381; NADH-quinone oxidoreductase subunit N: BG90_380.
  D-Ribose 5-phosphate <=> 5-Phospho-alpha-D-ribose 1-diphosphate. ATP + D-Ribose 5-phosphate <=> AMP + 5-Phospho-alpha-D-ribose 1-diphosphate (R01049, EC 2.7.6.1). Catalysed by ribose-phosphate pyrophosphokinase: prs (BG90_1065).
  2-Oxoadipate <=> Glutaryl-CoA. 2-Oxoadipate + CoA + NAD+ <=> Glutaryl-CoA + CO2 + NADH + H+ (R01933, EC 1.2.1.-). Catalysed by dihydrolipoyl dehydrogenase: lpdA; 2-oxoglutarate dehydrogenase E2 component (dihydrolipoamide succinyltransferase): sucB.
  3-Dehydroshikimate <=> 3,4-Dihydroxybenzoate. 3-Dehydroshikimate <=> 3,4-Dihydroxybenzoate + H2O (R01627, EC 4.2.1.118). Catalysed by 3-dehydroshikimate dehydratase: BG90_6156.
  Malonyl-[acyl-carrier protein] + Hexadecanoyl-[acp] <=> 3-Oxostearoyl-[acp]. Hexadecanoyl-[acp] + Malonyl-[acyl-carrier protein] <=> 3-Oxostearoyl-[acp] + Acyl-carrier protein + CO2 (R07762, EC 2.3.1.179). Catalysed by 3-oxoacyl-[acyl-carrier-protein] synthase II: BG90_2529, fabF.
  3-Oxostearoyl-[acp] <=> (3R)-3-Hydroxyoctadecanoyl-[acyl-carrier protein]. 3-Oxostearoyl-[acp] + NADPH + H+ <=> (3R)-3-Hydroxyoctadecanoyl-[acyl-carrier protein] + NADP+ (R07763, EC 1.1.1.100). Catalysed by 3-oxoacyl-[acyl-carrier protein] reductase: fabG, BG90_3026, BG90_4339, BG90_442, BG90_5175, BG90_5556, BG90_573.
  (3R)-3-Hydroxyoctadecanoyl-[acyl-carrier protein] <=> (2E)-Octadecenoyl-[acp]. (3R)-3-Hydroxyoctadecanoyl-[acyl-carrier protein] <=> (2E)-Octadecenoyl-[acp] + H2O (R07764, EC 2.3.1.-, 4.2.1.-). Catalysed by 3-hydroxyacyl-[acyl-carrier-protein] dehydratase: fabZ.
  (2E)-Octadecenoyl-[acp] <=> Octadecanoyl-[acyl-carrier protein]. (2E)-Octadecenoyl-[acp] + NADH + H+ <=> Octadecanoyl-[acyl-carrier protein] + NAD+ (R07765, EC 1.3.1.9). Catalysed by enoyl-[acyl-carrier protein] reductase I: BG90_2927, BG90_5780.
  Retinol <=> Retinal. Retinol + NAD+ <=> Retinal + NADH + H+ (R02124, EC 1.1.1.1). Catalysed by S-(hydroxymethyl)glutathione dehydrogenase / alcohol dehydrogenase: BG90_812; alcohol dehydrogenase, propanol-preferring: adhA (BG90_4431), BG90_4456.
  CoA <=> Acyl-carrier protein. CoA + Apo-[acyl-carrier protein] <=> Adenosine 3',5'-bisphosphate + Acyl-carrier protein (R01625, EC 2.7.8.7, 2.7.8.-). Catalysed by holo-[acyl-carrier protein] synthase: acpS (BG90_2668); 4'-phosphopantetheinyl transferase: BG90_2752, BG90_3962.
  Acetoacetyl-CoA <=> Acetoacetate. Succinyl-CoA + Acetoacetate <=> Succinate + Acetoacetyl-CoA (R00410, EC 2.8.3.5). Catalysed by 3-oxoacid CoA-transferase subunit A: BG90_3615; 3-oxoacid CoA-transferase subunit B: BG90_3614.
  Acetoacetyl-CoA <=> (S)-3-Hydroxybutanoyl-CoA. (S)-3-Hydroxybutanoyl-CoA + NADP+ <=> Acetoacetyl-CoA + NADPH + H+ (R01976, EC 1.1.1.157). Catalysed by 3-hydroxybutyryl-CoA dehydrogenase: BG90_4357.
  (S)-3-Hydroxybutanoyl-CoA <=> (R)-3-Hydroxybutanoyl-CoA (R03276, EC 5.1.2.3). Catalysed by 3-hydroxyacyl-CoA dehydrogenase / enoyl-CoA hydratase / 3-hydroxybutyryl-CoA epimerase: BG90_1514.
  (R)-3-Hydroxybutanoyl-CoA <=> Poly-beta-hydroxybutyrate. n (R)-3-Hydroxybutanoyl-CoA <=> Poly-beta-hydroxybutyrate + n CoA (R04254, EC 2.3.1.304). Catalysed by poly[(R)-3-hydroxyalkanoate] polymerase subunit PhaC: phbC (BG90_3239), BG90_4421.
  Poly-beta-hydroxybutyrate <=> (R)-3-((R)-3-Hydroxybutanoyloxy)butanoate. Poly-beta-hydroxybutyrate + H2O <=> Poly[(R)-3-hydroxybutanoate]x + (R)-3-((R)-3-Hydroxybutanoyloxy)butanoate (R05118, EC 3.1.1.75). Catalysed by poly(3-hydroxybutyrate) depolymerase: phaZ (BG90_487).
  (R)-3-((R)-3-Hydroxybutanoyloxy)butanoate <=> (R)-3-Hydroxybutanoate. (R)-3-((R)-3-Hydroxybutanoyloxy)butanoate + H2O <=> 2 (R)-3-Hydroxybutanoate (R00048, EC 3.1.1.22). Catalysed by hydroxybutyrate-dimer hydrolase: phaZ2 (BG90_2352).
  Crotonoyl-CoA <=> Butanoyl-CoA. Butanoyl-CoA + NAD+ <=> Crotonoyl-CoA + NADH + H+ (R01171, EC 1.3.1.44). Catalysed by enoyl-[acyl-carrier protein] reductase / trans-2-enoyl-CoA reductase (NAD+): BG90_16.
  3-Oxopropanoate <=> beta-Alanine. L-Alanine + 3-Oxopropanoate <=> Pyruvate + beta-Alanine (R00907, EC 2.6.1.18). Catalysed by beta-alanine--pyruvate transaminase: BG90_2423, BG90_5749.
  3-Oxopropanoate <=> beta-Alanine. beta-Alanine + 2-Oxoglutarate <=> 3-Oxopropanoate + L-Glutamate (R00908, EC 2.6.1.19). Catalysed by 4-aminobutyrate aminotransferase: gabT.
  Propanoyl-CoA <=> Propanoyl phosphate. Propanoyl-CoA + Orthophosphate <=> Propanoyl phosphate + CoA (R00921, EC 2.3.1.8). Catalysed by phosphate acetyltransferase: BG90_4420; phosphate acetyltransferase: pta.
  Propanoyl-CoA <=> 2-Methylacetoacetyl-CoA. Propanoyl-CoA + Acetyl-CoA <=> CoA + 2-Methylacetoacetyl-CoA (R00927, EC 2.3.1.16). Catalysed by acetyl-CoA acyltransferase: BG90_3116, BG90_943.
  Propanoyl-CoA <=> Enzyme N6-(S-propyldihydrolipoyl)lysine. Propanoyl-CoA + Enzyme N6-(dihydrolipoyl)lysine <=> CoA + Enzyme N6-(S-propyldihydrolipoyl)lysine (R10998, EC 2.3.1.168). Catalysed by 2-oxoisovalerate dehydrogenase E2 component (dihydrolipoyl transacylase): bkdB, BG90_4268.
  2,5-Dichloro-4-oxohex-2-enedioate <=> 2,5-Dichloro-carboxymethylenebut-2-en-4-olide. 2,5-Dichloro-carboxymethylenebut-2-en-4-olide + H2O <=> 2,5-Dichloro-4-oxohex-2-enedioate (R06835, EC 3.1.1.45). Catalysed by carboxymethylenebutenolidase: BG90_1727, BG90_4623.
  L-Glutamate <=> L-Glutamine. L-Glutamine + H2O <=> L-Glutamate + Ammonia (R00256, EC 3.5.1.2, 6.3.5.5). Catalysed by glutaminase: glsA (BG90_5870); carbamoyl-phosphate synthase large subunit: carB; carbamoyl-phosphate synthase small subunit: carA.
  L-Glutamate <=> D-Glutamate (R00260, EC 5.1.1.3). Catalysed by glutamate racemase: murI (BG90_6116).
  2-Oxoglutarate <=> L-Glutamate. 2 L-Glutamate + NADP+ <=> L-Glutamine + 2-Oxoglutarate + NADPH + H+ (R00114, EC 1.4.1.13). Catalysed by glutamate synthase (NADPH) large chain: BG90_1856; glutamate synthase (NADPH) small chain: gltD.
  L-Glutamate <=> (S)-1-Pyrroline-5-carboxylate. (S)-1-Pyrroline-5-carboxylate + NAD+ + 2 H2O <=> L-Glutamate + NADH + H+ (R00707, EC 1.2.1.88). Catalysed by RHH-type transcriptional regulator, proline utilization regulon repressor / proline dehydrogenase / delta 1-pyrroline-5-carboxylate dehydrogenase: BG90_1622.
  2-Oxoglutarate <=> L-Glutamate. L-Glutamate + NAD+ + H2O <=> 2-Oxoglutarate + Ammonia + NADH + H+ (R00243, EC 1.4.1.3). Catalysed by glutamate dehydrogenase (NAD(P)+): BG90_2146.
  Glyoxylate <=> 2-Hydroxy-3-oxopropanoate. 2 Glyoxylate <=> 2-Hydroxy-3-oxopropanoate + CO2 (R00013, EC 4.1.1.47). Catalysed by tartronate-semialdehyde synthase: gcl (BG90_3146).
  2-Hydroxy-3-oxopropanoate <=> 2-Dehydro-3-deoxy-D-glucarate. 2-Hydroxy-3-oxopropanoate + Pyruvate <=> 2-Dehydro-3-deoxy-D-glucarate (R03277, EC 4.1.2.20). Catalysed by 2-dehydro-3-deoxyglucarate aldolase: BG90_1453.
  Glyoxylate <=> Glycolate. Glycolate + NADP+ <=> Glyoxylate + NADPH + H+ (R00465, EC 1.1.1.79). Catalysed by glyoxylate/hydroxypyruvate/2-ketogluconate reductase: BG90_2633, ghrB; glyoxylate/hydroxypyruvate reductase: BG90_1263, BG90_4085, BG90_72.
  L-erythro-4-Hydroxyglutamate <=> L-1-Pyrroline-3-hydroxy-5-carboxylate. L-1-Pyrroline-3-hydroxy-5-carboxylate + NAD+ + 2 H2O <=> L-erythro-4-Hydroxyglutamate + NADH + H+ (R04444, EC 1.2.1.88). Catalysed by RHH-type transcriptional regulator, proline utilization regulon repressor / proline dehydrogenase / delta 1-pyrroline-5-carboxylate dehydrogenase: BG90_1622.
  L-erythro-4-Hydroxyglutamate <=> L-1-Pyrroline-3-hydroxy-5-carboxylate. L-1-Pyrroline-3-hydroxy-5-carboxylate + NADP+ + 2 H2O <=> L-erythro-4-Hydroxyglutamate + NADPH + H+ (R04445, EC 1.2.1.88). Catalysed by RHH-type transcriptional regulator, proline utilization regulon repressor / proline dehydrogenase / delta 1-pyrroline-5-carboxylate dehydrogenase: BG90_1622.
  L-erythro-4-Hydroxyglutamate <=> L-4-Hydroxyglutamate semialdehyde. L-erythro-4-Hydroxyglutamate + NADH + H+ <=> L-4-Hydroxyglutamate semialdehyde + NAD+ + H2O (R05051, EC 1.2.1.88). Catalysed by RHH-type transcriptional regulator, proline utilization regulon repressor / proline dehydrogenase / delta 1-pyrroline-5-carboxylate dehydrogenase: BG90_1622.
  (4R)-4-Hydroxy-2-oxoglutarate <=> L-erythro-4-Hydroxyglutamate. D-Aspartate + (4R)-4-Hydroxy-2-oxoglutarate <=> Oxaloacetate + L-erythro-4-Hydroxyglutamate (R05053, EC 2.6.1.21). Catalysed by D-alanine transaminase: BG90_1177.
  Glyoxylate <=> Glycolate. Glycolate + Acceptor <=> Glyoxylate + Reduced acceptor (R00476, EC 1.1.99.14). Catalysed by glycolate dehydrogenase FAD-linked subunit: BG90_2218, glcD; glycolate dehydrogenase FAD-binding subunit: BG90_2217; glycolate dehydrogenase iron-sulfur subunit: BG90_2216, BG90_6160.
  Pyridoxine <=> Pyridoxine phosphate. ATP + Pyridoxine <=> ADP + Pyridoxine phosphate (R01909, EC 2.7.1.35). Catalysed by pyridoxine kinase: BG90_2695.
  Pyridoxine <=> Pyridoxine phosphate. Pyridoxine + Orthophosphate <=> Pyridoxine phosphate + H2O (R01911, EC 3.1.3.74). Catalysed by sugar-phosphatase / pyridoxal phosphatase: BG90_1697.
  Hydroxypyruvate <=> 2-Hydroxy-3-oxopropanoate (R01394, EC 5.3.1.22). Catalysed by hydroxypyruvate isomerase: hyi (BG90_3145).
  Glycine <=> L-2-Amino-3-oxobutanoic acid. Acetyl-CoA + Glycine <=> CoA + L-2-Amino-3-oxobutanoic acid (R00371, EC 2.3.1.29). Catalysed by glycine C-acetyltransferase: kbl (BG90_4068).
  Glycine <=> L-Threonine. L-Threonine <=> Glycine + Acetaldehyde (R00751, EC 4.1.2.48). Catalysed by threonine aldolase: BG90_3782, ltaA (BG90_5370).
  L-Threonine <=> L-2-Amino-3-oxobutanoic acid. L-Threonine + NAD+ <=> L-2-Amino-3-oxobutanoic acid + NADH + H+ (R01465, EC 1.1.1.103). Catalysed by threonine 3-dehydrogenase: tdh (BG90_4069).
  Ammonia <=> Carbamoyl phosphate. ATP + Ammonia + HCO3- <=> ADP + Carbamoyl phosphate + H2O (R00150, EC 2.7.2.2). Catalysed by carbamate kinase: arcC (BG90_3379), arcC (BG90_5331).
  Acetate <=> Acetyl adenylate. ATP + Acetate <=> Diphosphate + Acetyl adenylate (R00316, EC 6.2.1.1). Catalysed by acetyl-CoA synthetase: BG90_197, BG90_5880, acs.
  Acetyl adenylate <=> Acetyl-CoA. Acetyl adenylate + CoA <=> AMP + Acetyl-CoA (R00236, EC 6.2.1.1). Catalysed by acetyl-CoA synthetase: BG90_197, BG90_5880, acs.
  Acetaldehyde <=> Acetate. Acetaldehyde + NAD+ + H2O <=> Acetate + NADH + H+ (R00710, EC 1.2.1.3). Catalysed by aldehyde dehydrogenase (NAD+): BG90_3256, BG90_572.
  Acetaldehyde <=> Acetate. Acetaldehyde + NADP+ + H2O <=> Acetate + NADPH + H+ (R00711, EC 1.2.1.-). Catalysed by aldehyde dehydrogenase: acoD (BG90_1641).
  Phosphonoacetaldehyde <=> Phosphonoacetate. Phosphonoacetaldehyde + NAD+ + H2O <=> Phosphonoacetate + NADH + H+ (R04251, EC 1.2.1.-). Catalysed by phosphonoacetaldehyde dehydrogenase: phnY (BG90_5891), phnY (BG90_6146).
  Phosphonoacetate <=> Acetate. Phosphonoacetate + H2O <=> Acetate + Orthophosphate (R00318, EC 3.11.1.2). Catalysed by phosphonoacetate hydrolase: phnA (BG90_6147).
  Methylphosphonate <=> alpha-D-Ribose 1-methylphosphonate 5-triphosphate. ATP + Methylphosphonate <=> alpha-D-Ribose 1-methylphosphonate 5-triphosphate + Adenine (R10185, EC 2.7.8.37). Catalysed by alpha-D-ribose 1-methylphosphonate 5-triphosphate synthase subunit PhnL: phnL (BG90_4213); alpha-D-ribose 1-methylphosphonate 5-triphosphate synthase subunit PhnI: BG90_4216; alpha-D-ribose 1-methylphosphonate 5-triphosphate synthase subunit PhnH: phnH (BG90_4217); alpha-D-ribose 1-methylphosphonate 5-triphosphate synthase subunit PhnG: phnG (BG90_4218).
  alpha-D-Ribose 1-methylphosphonate 5-triphosphate <=> alpha-D-Ribose 1-methylphosphonate 5-phosphate. alpha-D-Ribose 1-methylphosphonate 5-triphosphate + H2O <=> alpha-D-Ribose 1-methylphosphonate 5-phosphate + Diphosphate (R10186, EC 3.6.1.63). Catalysed by alpha-D-ribose 1-methylphosphonate 5-triphosphate diphosphatase: BG90_4212, BG90_4220.
  alpha-D-Ribose 1-methylphosphonate 5-phosphate <=> alpha-D-Ribose 1,2-cyclic phosphate 5-phosphate. alpha-D-Ribose 1-methylphosphonate 5-phosphate + S-Adenosyl-L-methionine + Reduced acceptor <=> alpha-D-Ribose 1,2-cyclic phosphate 5-phosphate + Methane + L-Methionine + 5'-Deoxyadenosine + Acceptor (R10204, EC 4.7.1.1). Catalysed by alpha-D-ribose 1-methylphosphonate 5-phosphate C-P lyase: phnJ (BG90_4215).
  D-Ribose 1,5-bisphosphate <=> 5-Phospho-alpha-D-ribose 1-diphosphate. D-Ribose 1,5-bisphosphate + ATP <=> 5-Phospho-alpha-D-ribose 1-diphosphate + ADP (R06836, EC 2.7.4.23). Catalysed by ribose 1,5-bisphosphokinase: phnN (BG90_4222).
  Pyruvate <=> (R)-Lactate. (R)-Lactate + 2 Ferricytochrome c <=> Pyruvate + 2 Ferrocytochrome c + 2 H+ (R00197, EC 1.1.2.4). Catalysed by D-lactate dehydrogenase (cytochrome): BG90_2219, BG90_5109.
  Acetyl phosphate <=> Acetate. Acetyl phosphate + H2O <=> Acetate + Orthophosphate (R00317, EC 3.6.1.7). Catalysed by acylphosphatase: acyP (BG90_3873).
  Pyruvate <=> Acetyl-CoA. Pyruvate + CoA + NAD+ <=> Acetyl-CoA + CO2 + NADH + H+ (R00209, EC 1.2.1.104). Catalysed by pyruvate dehydrogenase E1 component: aceE (BG90_2808), aceE (BG90_4681); dihydrolipoyl dehydrogenase: lpdA; pyruvate dehydrogenase E2 component (dihydrolipoyllysine-residue acetyltransferase): aceF (BG90_2809), BG90_3193.
  Pyruvate <=> Acetyl-CoA. Acetyl-CoA + Formate <=> CoA + Pyruvate (R00212, EC 2.3.1.54). Catalysed by formate C-acetyltransferase: pflB (BG90_4839).
  Pyruvate <=> (R)-Lactate. (R)-Lactate + NAD+ <=> Pyruvate + NADH + H+ (R00704, EC 1.1.1.28). Catalysed by D-lactate dehydrogenase: BG90_2333.
  Pyruvate <=> L-Cysteine. L-Cysteine + H2O <=> Hydrogen sulfide + Pyruvate + Ammonia (R00782, EC 4.4.1.13). Catalysed by cysteine-S-conjugate beta-lyase: metC.
  L-Cystine <=> Thiocysteine. L-Cystine + H2O <=> Pyruvate + Ammonia + Thiocysteine (R02408, EC 4.4.1.13). Catalysed by cysteine-S-conjugate beta-lyase: metC.
  Pyruvate <=> D-Alanine. D-Alanine + 2-Oxoglutarate <=> Pyruvate + D-Glutamate (R01148, EC 2.6.1.21). Catalysed by D-alanine transaminase: BG90_1177.
  D-Alanine <=> D-Alanyl-D-alanine. ATP + 2 D-Alanine <=> ADP + Orthophosphate + D-Alanyl-D-alanine (R01150, EC 6.3.2.4). Catalysed by D-alanine-D-alanine ligase: BG90_2017.
  Pyruvate <=> D-Alanine. D-Amino acid + Pyruvate <=> 2-Oxo acid + D-Alanine (R01344, EC 2.6.1.21). Catalysed by D-alanine transaminase: BG90_1177.
  Pyruvate <=> Mercaptopyruvate. Mercaptopyruvate + Thioredoxin <=> Hydrogen sulfide + Pyruvate + Thioredoxin disulfide (R03105, EC 2.8.1.2). Catalysed by thiosulfate/3-mercaptopyruvate sulfurtransferase: BG90_4624.
  D-Cysteine <=> Pyruvate. D-Cysteine + H2O <=> Hydrogen sulfide + Ammonia + Pyruvate (R01874, EC 4.4.1.15). Catalysed by D-cysteine desulfhydrase: BG90_2461.
  Pyruvate <=> Acetate. Pyruvate + Ubiquinone + H2O <=> Acetate + Ubiquinol + CO2 (R03145, EC 1.2.5.1). Catalysed by pyruvate dehydrogenase (quinone): BG90_4869.
  L-Cysteine + [Enzyme]-cysteine <=> [Enzyme]-S-sulfanylcysteine. [Enzyme]-cysteine + L-Cysteine <=> [Enzyme]-S-sulfanylcysteine + L-Alanine (R07460, EC 2.8.1.7). Catalysed by cysteine desulfurase: iscS (BG90_2819).
  Phosphoenolpyruvate <=> Pyruvate. Nucleoside triphosphate + Pyruvate <=> NDP + Phosphoenolpyruvate (R02320, EC 2.7.1.40). Catalysed by pyruvate kinase: pyk.
  Oxaloacetate <=> L-Aspartate. L-Aspartate + H2O + Oxygen <=> Oxaloacetate + Ammonia + Hydrogen peroxide (R00357, EC 1.4.3.16). Catalysed by L-aspartate oxidase: nadB.
  2-Oxoglutarate <=> Succinyl-CoA. 2-Oxoglutarate + CoA + NAD+ <=> Succinyl-CoA + CO2 + NADH + H+ (R08549, EC 1.2.1.105). Catalysed by 2-oxoglutarate dehydrogenase E1 component: sucA; dihydrolipoyl dehydrogenase: lpdA; 2-oxoglutarate dehydrogenase E2 component (dihydrolipoamide succinyltransferase): sucB.
  D-Glutamate <=> D-Glutamine. D-Glutamine + H2O <=> D-Glutamate + Ammonia (R01579, EC 3.5.1.2). Catalysed by glutaminase: glsA.
  (3S)-Citramalyl-CoA <=> Itaconyl-CoA. (3S)-Citramalyl-CoA <=> Itaconyl-CoA + H2O (R02491, EC 4.2.1.56). Catalysed by itaconyl-CoA hydratase: BG90_4867.
  (3S)-Citramalyl-CoA <=> (S)-2-Methylmalate. Succinyl-CoA + (S)-2-Methylmalate <=> Succinate + (3S)-Citramalyl-CoA (R03154, EC 2.8.3.22). Catalysed by itaconate CoA-transferase: BG90_35.
  trans,trans-Farnesyl diphosphate <=> Squalene. 2 trans,trans-Farnesyl diphosphate + NADPH + H+ <=> Squalene + 2 Diphosphate + NADP+ (R06223, EC 2.5.1.21). Catalysed by farnesyl-diphosphate farnesyltransferase: BG90_3787.
  Long-chain acyl-[acyl-carrier protein] <=> 5'-Methylthioadenosine. Acyl-[acyl-carrier protein] + S-Adenosyl-L-methionine <=> Acyl-carrier protein + 5'-Methylthioadenosine + N-Acyl-L-homoserine lactone (R08940, EC 2.3.1.184). Catalysed by acyl homoserine lactone synthase: BG90_5537; acyl homoserine lactone synthase: BG90_4939.
  5'-S-Methyl-5'-thioinosine <=> S-Methyl-5-thio-D-ribose 1-phosphate. 5'-S-Methyl-5'-thioinosine + Orthophosphate <=> Hypoxanthine + S-Methyl-5-thio-D-ribose 1-phosphate (R09668, EC 2.4.2.44). Catalysed by 5'-methylthioinosine phosphorylase: BG90_4301.
  Succinate semialdehyde <=> 2,4-Dihydroxyhept-2-enedioate. Succinate semialdehyde + Pyruvate <=> 2,4-Dihydroxyhept-2-enedioate (R01647, EC 4.1.2.52). Catalysed by 4-hydroxy-2-oxoheptanedioate aldolase: hpaI (BG90_5815).
  4-Hydroxybutanoic acid <=> Succinate semialdehyde. 4-Hydroxybutanoic acid + NAD+ <=> Succinate semialdehyde + NADH + H+ (R01644, EC 1.1.1.61). Catalysed by 4-hydroxybutyrate dehydrogenase: BG90_3662.
  2-Methylpropanoyl-CoA <=> 2-Methylprop-2-enoyl-CoA. 2-Methylpropanoyl-CoA + Acceptor <=> 2-Methylprop-2-enoyl-CoA + Reduced acceptor (R02661, EC 1.3.8.7). Catalysed by acyl-CoA dehydrogenase: BG90_1104, BG90_34, BG90_3402, BG90_371, BG90_4327, BG90_4532, BG90_981.
  2-Methylprop-2-enoyl-CoA <=> (S)-3-Hydroxyisobutyryl-CoA. 2-Methylprop-2-enoyl-CoA + H2O <=> (S)-3-Hydroxyisobutyryl-CoA (R04224, EC 4.2.1.17). Catalysed by enoyl-CoA hydratase: BG90_1994; 3-hydroxyacyl-CoA dehydrogenase / enoyl-CoA hydratase / 3-hydroxybutyryl-CoA epimerase: BG90_1514.
  (S)-3-Hydroxyisobutyrate <=> (S)-Methylmalonate semialdehyde. (S)-3-Hydroxyisobutyrate + NAD+ <=> (S)-Methylmalonate semialdehyde + NADH + H+ (R05066, EC 1.1.1.31). Catalysed by 3-hydroxyisobutyrate dehydrogenase: BG90_3960, mmsB (BG90_5878).
  (S)-Methylmalonate semialdehyde <=> Propanoyl-CoA. (S)-Methylmalonate semialdehyde + CoA + NAD+ <=> Propanoyl-CoA + CO2 + NADH + H+ (R00935, EC 1.2.1.27). Catalysed by malonate-semialdehyde dehydrogenase (acetylating) / methylmalonate-semialdehyde dehydrogenase: mmsA.
  (S)-Methylmalonate semialdehyde <=> Methylmalonate. (S)-Methylmalonate semialdehyde + NAD+ + H2O <=> Methylmalonate + NADH + H+ (R03869, EC 1.2.1.3). Catalysed by aldehyde dehydrogenase (NAD+): BG90_3256, BG90_572.
  (S)-Methylmalonate semialdehyde <=> L-3-Aminoisobutanoate. L-Alanine + (S)-Methylmalonate semialdehyde <=> Pyruvate + L-3-Aminoisobutanoate (R04187, EC 2.6.1.18). Catalysed by beta-alanine--pyruvate transaminase: BG90_2423, BG90_5749.
  2-Methylpropanoyl-CoA <=> [Dihydrolipoyllysine-residue (2-methylpropanoyl)transferase] S-(2-methylpropanoyl)dihydrolipoyllysine. 2-Methylpropanoyl-CoA + Enzyme N6-(dihydrolipoyl)lysine <=> CoA + [Dihydrolipoyllysine-residue (2-methylpropanoyl)transferase] S-(2-methylpropanoyl)dihydrolipoyllysine (R02662, EC 2.3.1.168). Catalysed by 2-oxoisovalerate dehydrogenase E2 component (dihydrolipoyl transacylase): bkdB, BG90_4268.
  D-Phenylalanine <=> Phenylpyruvate. D-Phenylalanine + H2O + Quinone <=> Phenylpyruvate + Ammonia + Hydroquinone (R01374, EC 1.4.5.1). Catalysed by D-amino-acid dehydrogenase: BG90_1860, BG90_2590, BG90_4245.
  Phenylpyruvate <=> 2-Hydroxyphenylacetate. Phenylpyruvate + Oxygen <=> 2-Hydroxyphenylacetate + CO2 (R01372, EC 1.13.11.27). Catalysed by 4-hydroxyphenylpyruvate dioxygenase: hppD.
  D-Phenylalanine <=> Phenylpyruvate. D-Phenylalanine + 2-Oxoglutarate <=> Phenylpyruvate + D-Glutamate (R01582, EC 2.6.1.21). Catalysed by D-alanine transaminase: BG90_1177.
  2-Phenylacetamide <=> Phenylacetic acid. 2-Phenylacetamide + H2O <=> Phenylacetic acid + Ammonia (R02540, EC 3.5.1.4). Catalysed by amidase: BG90_1726, pam (BG90_4007), BG90_424, BG90_4340, amiE (BG90_4762), BG90_5272, BG90_5511.
  Phenylacetic acid <=> Phenylacetaldehyde. Phenylacetaldehyde + NAD+ + H2O <=> Phenylacetic acid + NADH + H+ (R02536, EC 1.2.1.39). Catalysed by phenylacetaldehyde dehydrogenase: BG90_1526, BG90_4350, BG90_5554.
  3-Fumarylpyruvate <=> Fumarate + Pyruvate. 3-Fumarylpyruvate + H2O <=> Fumarate + Pyruvate (R01085, EC 3.7.1.20). Catalysed by fumarylpyruvate hydrolase: BG90_5426.
  L-Phenylalanine <=> 2-Phenylacetamide. L-Phenylalanine + Oxygen <=> 2-Phenylacetamide + CO2 (R00698, EC 1.11.1.21). Catalysed by catalase-peroxidase: katG (BG90_2202).
  L-Phenylalanine <=> L-Tyrosine. Tetrahydrobiopterin + L-Phenylalanine + Oxygen <=> Dihydrobiopterin + L-Tyrosine + H2O (R01795, EC 1.14.16.1). Catalysed by phenylalanine-4-hydroxylase: phhA (BG90_1586).
  L-Tyrosine + 3,4-Dihydroxy-L-phenylalanine <=> Dopaquinone. 3,4-Dihydroxy-L-phenylalanine + L-Tyrosine + Oxygen <=> Dopaquinone + 3,4-Dihydroxy-L-phenylalanine + H2O (R02078, EC 1.14.18.1). Catalysed by tyrosinase: melO, melC2.
  4-Hydroxyphenylacetaldehyde <=> 4-Hydroxyphenylacetate. 4-Hydroxyphenylacetaldehyde + NAD+ + H2O <=> 4-Hydroxyphenylacetate + NADH + H+ (R02695, EC 1.2.1.39). Catalysed by phenylacetaldehyde dehydrogenase: BG90_1526, BG90_4350, BG90_5554.
  4-Hydroxyphenylacetate <=> 3,4-Dihydroxyphenylacetate. 4-Hydroxyphenylacetate + Oxygen + NADH + H+ <=> 3,4-Dihydroxyphenylacetate + NAD+ + H2O (R02698, EC 1.14.14.9). Catalysed by flavin reductase (NADH): hpaC.
  Mandelonitrile <=> Prunasin. Prunasin + H2O <=> Mandelonitrile + D-Glucose (R02558, EC 3.2.1.21). Catalysed by beta-glucosidase: BG90_4768.
  Prunasin <=> Amygdalin. Prunasin + D-Glucose <=> Amygdalin + H2O (R02985, EC 3.2.1.21). Catalysed by beta-glucosidase: BG90_4768.
  Quercetin <=> Isoquercitrin. Isoquercitrin + H2O <=> Quercetin + beta-D-Glucose (R13065, EC 3.2.1.21). Catalysed by beta-glucosidase: BG90_4768.
  Ferulate <=> Feruloyl-CoA. Ferulate + CoA + ATP <=> Feruloyl-CoA + Products of ATP breakdown (R05744, EC 6.2.1.34). Catalysed by trans-feruloyl-CoA synthase: BG90_1624.
  4-Coumaryl alcohol <=> p-Hydroxyphenyl lignin (R04007, EC 1.11.1.21). Catalysed by catalase-peroxidase: katG.
  Coniferyl alcohol <=> Guaiacyl lignin (R02596, EC 1.11.1.21). Catalysed by catalase-peroxidase: katG.
  Sinapyl alcohol <=> Syringyl lignin (R03919, EC 1.11.1.21). Catalysed by catalase-peroxidase: katG.
  Itaconate <=> Itaconyl-CoA. ATP + Itaconate + CoA <=> ADP + Orthophosphate + Itaconyl-CoA (R02404, EC 6.2.1.5). Catalysed by succinyl-CoA synthetase alpha subunit: sucD; succinyl-CoA synthetase beta subunit: sucC.
  Itaconate <=> Itaconyl-CoA. Succinyl-CoA + Itaconate <=> Succinate + Itaconyl-CoA (R02407, EC 2.8.3.-). Catalysed by itaconate CoA-transferase: BG90_4868; itaconate CoA-transferase: BG90_35.
  Glycerone phosphate <=> Methylglyoxal. Glycerone phosphate <=> Methylglyoxal + Orthophosphate (R01016, EC 4.2.3.3). Catalysed by methylglyoxal synthase: mgsA (BG90_441).
  2-Deoxy-5-keto-D-gluconic acid 6-phosphate <=> 2-Deoxy-5-keto-D-gluconic acid. 2-Deoxy-5-keto-D-gluconic acid + ATP <=> 2-Deoxy-5-keto-D-gluconic acid 6-phosphate + ADP (R05661, EC 2.7.1.92). Catalysed by 5-dehydro-2-deoxygluconokinase: iolC (BG90_3654).
  D-Ribulose 5-phosphate <=> D-Ribulose. ATP + D-Ribulose <=> ADP + D-Ribulose 5-phosphate (R01526, EC 2.7.1.16). Catalysed by ribulokinase: BG90_3435.
  GTP <=> Guanosine 3'-diphosphate 5'-triphosphate. ATP + GTP <=> AMP + Guanosine 3'-diphosphate 5'-triphosphate (R00429, EC 2.7.6.5). Catalysed by GTP pyrophosphokinase: BG90_3605; GTP diphosphokinase / guanosine-3',5'-bis(diphosphate) 3'-diphosphatase: BG90_2509.
  Guanosine 3'-diphosphate 5'-triphosphate <=> Guanosine 3',5'-bis(diphosphate). Guanosine 3'-diphosphate 5'-triphosphate + H2O <=> Guanosine 3',5'-bis(diphosphate) + Orthophosphate (R03409, EC 3.6.1.11, 3.6.1.40). Catalysed by exopolyphosphatase / guanosine-5'-triphosphate,3'-diphosphate pyrophosphatase: BG90_208.
  Guanosine 3',5'-bis(diphosphate) <=> GDP. Guanosine 3',5'-bis(diphosphate) + H2O <=> GDP + Diphosphate (R00336, EC 3.1.7.2). Catalysed by GTP diphosphokinase / guanosine-3',5'-bis(diphosphate) 3'-diphosphatase: BG90_2509.
  GDP <=> GTP. GTP + Pyruvate <=> GDP + Phosphoenolpyruvate (R00430, EC 2.7.1.40). Catalysed by pyruvate kinase: pyk.
  Guanine <=> GMP. GMP + Diphosphate <=> Guanine + 5-Phospho-alpha-D-ribose 1-diphosphate (R01229, EC 2.4.2.8). Catalysed by hypoxanthine phosphoribosyltransferase: BG90_2072.
  Xanthine <=> Xanthosine 5'-phosphate. Xanthosine 5'-phosphate + Diphosphate <=> Xanthine + 5-Phospho-alpha-D-ribose 1-diphosphate (R02142, EC 2.4.2.8). Catalysed by hypoxanthine phosphoribosyltransferase: BG90_2072.
  Xanthosine 5'-phosphate <=> Xanthosine. Xanthosine 5'-phosphate + H2O <=> Xanthosine + Orthophosphate (R02719, EC 3.1.3.5). Catalysed by 5'/3'-nucleotidase: surE.
  dGTP <=> dGMP. dGTP + H2O <=> dGMP + Diphosphate (R01855, EC 3.6.1.-). Catalysed by XTP/dITP diphosphohydrolase: rdgB (BG90_2504).
  dGTP <=> Deoxyguanosine. dGTP + H2O <=> Deoxyguanosine + Triphosphate (R01856, EC 3.1.5.1). Catalysed by dGTPase: dgt (BG90_1848).
  Deoxyguanosine <=> dGMP. dGMP + H2O <=> Deoxyguanosine + Orthophosphate (R01968, EC 3.1.3.5). Catalysed by 5'/3'-nucleotidase: surE.
  GTP <=> dGTP. GTP + Formate <=> dGTP + CO2 + H2O (R11633, EC 1.1.98.6). Catalysed by ribonucleoside-triphosphate reductase (formate): nrdD (BG90_2742).
  Dihydrofolate <=> Folate. Dihydrofolate + NAD+ <=> Folate + NADH + H+ (R02235, EC 1.5.1.3). Catalysed by dihydrofolate reductase: BG90_2609.
  Folate <=> Tetrahydrofolate. Tetrahydrofolate + 2 NAD+ <=> Folate + 2 NADH + 2 H+ (R00937, EC 1.5.1.3). Catalysed by dihydrofolate reductase: BG90_2609.
  Tetrahydrofolate <=> 10-Formyltetrahydrofolate. 10-Formyltetrahydrofolate + H2O <=> Formate + Tetrahydrofolate (R00944, EC 3.5.1.10). Catalysed by formyltetrahydrofolate deformylase: purU (BG90_1043), purU (BG90_5931).
  Folinic acid <=> 5,10-Methenyltetrahydrofolate. ATP + Folinic acid + H+ <=> ADP + Orthophosphate + 5,10-Methenyltetrahydrofolate (R02301, EC 6.3.3.2). Catalysed by 5-formyltetrahydrofolate cyclo-ligase: BG90_1362.
  Tetrahydrofolate <=> 10-Formyltetrahydrofolate. L-Methionyl-tRNA + 10-Formyltetrahydrofolate <=> Tetrahydrofolate + N-Formylmethionyl-tRNA (R03940, EC 2.1.2.9). Catalysed by methionyl-tRNA formyltransferase: fmt (BG90_1465), BG90_3169.
  Tetrahydrofolate <=> 5,10-Methenyltetrahydrofolate. 5'-Phosphoribosylglycinamide + 5,10-Methenyltetrahydrofolate + H2O <=> 5'-Phosphoribosyl-N-formylglycinamide + Tetrahydrofolate (R04326, EC 2.1.2.2). Catalysed by phosphoribosylglycinamide formyltransferase 1: purN.
  Folate <=> Tetrahydrofolate. Tetrahydrofolate + 2 NADP+ <=> Folate + 2 NADPH + 2 H+ (R00940, EC 1.5.1.3). Catalysed by dihydrofolate reductase: BG90_2609.
  Dihydrofolate <=> Folate. Dihydrofolate + NADP+ <=> Folate + NADPH + H+ (R02236, EC 1.5.1.3). Catalysed by dihydrofolate reductase: BG90_2609.
  L-Methionine <=> Methanethiol. O-Acetyl-L-homoserine + Methanethiol <=> L-Methionine + Acetate (R00651, EC 2.5.1.49). Catalysed by O-acetylhomoserine (thiol)-lyase: BG90_3842.
  Thiosulfate <=> Sulfite. Thiosulfate + Cyanide ion <=> Sulfite + Thiocyanate (R01931, EC 2.8.1.1). Catalysed by thiosulfate/3-mercaptopyruvate sulfurtransferase: BG90_4624.
  P1,P4-Bis(5'-adenosyl)tetraphosphate <=> ADP. P1,P4-Bis(5'-adenosyl)tetraphosphate + H2O <=> 2 ADP (R00125, EC 3.6.1.41). Catalysed by bis(5'-nucleosyl)-tetraphosphatase (symmetrical): apaH (BG90_2383).
  AMP <=> Adenine. AMP + H2O <=> Adenine + D-Ribose 5-phosphate (R00182, EC 3.2.2.4). Catalysed by AMP nucleosidase: amn (BG90_4617).
  AMP <=> Adenosine. ATP + Adenosine <=> ADP + AMP (R00185, EC 2.7.1.20). Catalysed by adenosine kinase: BG90_2082.
